Reactions with no subsystem in an organism or community that the file does not name
Subsystem of iSynCJ816_STAR (GabYvonDurocher/etcGEMs), a genome-scale metabolic model of an organism or community that the file does not name. It holds 33 reactions and 39 genes.

1. H2CO3 dissociation
   H+ + Bicarbonate <=> Carbonic acid  (peroxisome/glyoxysome)

2. 1,2-diacylglycerol 3-beta-D-glucose epimerase(n-C16 0)
   3-D-glucosyl-1,2-Diacylglycerol (n-C16) <=> 1,2-Diacyl-3-beta-D-galactosyl-sn-glycerol (n-C16)  (cytosol)

3. 1,2-diacylglycerol 3-beta-D-glucose epimerase(n-C16 1)
   3-D-glucosyl-1,2-Diacylglycerol (n-C16 1) <=> 1,2-Diacyl-3-beta-D-galactosyl-sn-glycerol (n-C16 1)  (cytosol)

4. 1,2-diacylglycerol 3-beta-D-glucose epimerase(n-C18 0)
   3-D-glucosyl-1,2-Diacylglycerol (n-C18 0) <=> 1,2-Diacyl-3-beta-D-galactosyl-sn-glycerol (n-C18 0)  (cytosol)

5. 1,2-diacylglycerol 3-beta-D-glucose epimerase(n-C18 1)
   3-D-glucosyl-1,2-Diacylglycerol (n-C18 1) <=> 1,2-Diacyl-3-beta-D-galactosyl-sn-glycerol (n-C18 1)  (cytosol)

6. 1,2-diacylglycerol 3-beta-D-glucose epimerase(n-C18 1)
   3-D-glucosyl-1,2-Diacylglycerol (n-C18 1) <=> 1,2-Diacyl-3-beta-D-galactosyl-sn-glycerol (n-C18 1)  (cytosol)

7. 1,2-diacylglycerol 3-beta-D-glucose epimerase(n-C18 2)
   3-D-glucosyl-1,2-Diacylglycerol (n-C18 2) <=> 1,2-Diacyl-3-beta-D-galactosyl-sn-glycerol (n-C18 2)  (cytosol)

8. 1,2-diacylglycerol 3-beta-D-glucose epimerase(n-C18 3)
   3-D-glucosyl-1,2-Diacylglycerol (n-C18 3) <=> 1,2-Diacyl-3-beta-D-galactosyl-sn-glycerol (n-C18 3)  (cytosol)

9. 1,2-diacylglycerol 3-beta-D-glucose epimerase(n-C18 3)
   3-D-glucosyl-1,2-Diacylglycerol (n-C18 3) <=> 1,2-Diacyl-3-beta-D-galactosyl-sn-glycerol (n-C18 3)  (cytosol)

10. 1,2-diacylglycerol 3-beta-D-glucose epimerase(n-C18 4)
   3-D-glucosyl-1,2-Diacylglycerol (n-C18 4) <=> 1,2-Diacyl-3-beta-D-galactosyl-sn-glycerol (n-C18 4)  (cytosol)

11. 5-amino-2-oxopentanoate peridoxase (decarboxylating)
   5-Guanidino-2-oxopentanoate + Hydrogen peroxide => 4 Guanidinobutanoate C5H11N3O2 + CO2 + H2O  (cytosol)

12. Protochlorophyllide reductase iron-sulfur ATP-binding protein
   2 ATP C10H12N5O13P3 [cytosol] + Reduced ferredoxin [cytosol] + 2 H2O [cytosol] + Protochlorophyllide [cytosol] + 0.00588584 prot_pool pseudometabolite for unmeasured proteins [autoPACMEN] => 2 ADP C10H12N5O10P2 [cytosol] + Chlorophyllide a [cytosol] + Oxidized ferredoxin [cytosol] + H+ [cytosol] + 2 Phosphate [cytosol]
   Genes: SGL_RS17655 and bchN [SGL_RS17660] and SGL_RS13030

13. Photon split
   Light => Photons  (thylakoid)

14. Photons of 680nm
   Photons => Photons with 680nm wavelength  (thylakoid)

15. Photons of 700nm
   Photons => Photons with 700nm wavelength  (thylakoid)

16. Spermine synthase
   S-Adenosylmethioninamine + Spermidine => 5-Methylthioadenosine + H+ + Spermine  (cytosol)

17. O-Phospho-4-hydroxy-L-threonine aminotransferase
   2-Oxoglutarate + O-Phospho-4-hydroxy-L-threonine <=> 2-Oxo-3-hydroxy-4-phosphobutanoate + L-Glutamate  (cytosol)

18. Pyrodoxine-5-phosphate synthase b
   2-Amino-3-oxo-4-phosphonooxybutyrate + H+ => 3-Amino-2-oxopropyl phosphate + CO2  (cytosol)

19. 5,6-dimethylbenzimidazole synthase (NADH)
   Reduced FMN [cytosol] + H+ [cytosol] + NADH [cytosol] + O2 [cytosol] + 0.000728947 prot_pool pseudometabolite for unmeasured proteins [autoPACMEN] => Dimethylbenzimidazole [cytosol] + D-Erythrose 4-phosphate [cytosol] + H2O [cytosol] + NAD+ [cytosol]
   Genes: SGL_RS08770 or SGL_RS13365

20. D-erythrose 4-phosphate oxidoreductase (NAD)
   D-Erythrose 4-phosphate + H2O + NAD+ => 4-Phospho-D-erythronate + 2 H+ + NADH  (cytosol)

21. 4-phospho-D-erythronate 2-oxidoreductase (NAD)
   4-Phospho-D-erythronate + NAD+ => 2-Oxo-3-hydroxy-4-phosphobutanoate + H+ + NADH  (cytosol)

22. Thiazole phosphate synthesis
   S-Adenosyl-L-methionine [cytosol] + ATP C10H12N5O13P3 [cytosol] + L-Cysteine [cytosol] + 1-deoxy-D-xylulose 5-phosphate [cytosol] + NADPH [cytosol] + L-Tyrosine [cytosol] + 0.000657565 prot_pool pseudometabolite for unmeasured proteins [autoPACMEN] => 4-Methyl-5-(2-phosphoethyl)-thiazole [cytosol] + L-Alanine [cytosol] + AMP C10H12N5O7P [cytosol] + CO2 [cytosol] + 4-Cresol [cytosol] + 5'-Deoxyadenosine [cytosol] + 2 H2O [cytosol] + H+ [cytosol] + L-Methionine [cytosol] + NADP+ [cytosol] + Diphosphate [cytosol]
   Genes: thiS [SGL_RS13810] and thiO [SGL_RS14260]

23. Phenylacetate 2-hydroxylase
   H2O + Phenylacetic acid => 2-Hydroxyphenylacetate + H+  (cytosol)

24. 2--hydroxyphenylacetate hydroxylase
   2-Hydroxyphenylacetate + H+ + NADH + O2 => H2O + Homogentisate C8H7O4 + NAD+  (cytosol)

25. L-phenylalanine oxidoreductase (decarboxylating)
   O2 + L-Phenylalanine => CO2 + H2O + 2 Phenylacetamide C8H9NO  (cytosol)

26. Active co2 transporter facilitator (thylakoid)
   CO2 [periplasm] + H2O [cytosol] + 4 H+ [cytosol] + NADPH [cytosol] + Plastoquinone [thylakoid] + 0.045428 prot_pool pseudometabolite for unmeasured proteins [autoPACMEN] => 4 H+ [lysosome] + Bicarbonate [cytosol] + NADP+ [cytosol] + Plastoquinol [thylakoid]
   Genes: Sll8031 [sll8031] and SGL_RS06280 and hoxE [SGL_RS09760] and SGL_RS09755 and hoxU [SGL_RS09745] and SGL_RS10735 and SGL_RS06295 and ndhI [SGL_RS16995] and SGL_RS16590 and SGL_RS09885 and SGL_RS15190 and SGL_RS02610 and SGL_RS06290 and SGL_RS06285 and SGL_RS16985 and SGL_RS17000 and SGL_RS03225 and SGL_RS12625 and SGL_RS16990 and SGL_RS16595 and SGL_RS10725 and SGL_RS08920 and SGL_RS10730 and SGL_RS11490 and SGL_RS09990 and SGL_RS05355 and SGL_RS05365 and Ssl0352 [ssl0352] and SGL_RS03305 Closed in the default model.

27. HCO3 equilibration reaction (Carboxysome)
   Bicarbonate + H+ => H2O + CO2  (cytosol) Closed in the default model.

28. Active co2 transporter facilitator (periplasm)
   CO2 [periplasm] + H2O [cytosol] + 4 H+ [cytosol] + NADPH [cytosol] + Plastoquinone [cytochrome complex] + 0.045428 prot_pool pseudometabolite for unmeasured proteins [autoPACMEN] => 4 H+ [periplasm] + Bicarbonate [cytosol] + NADP+ [cytosol] + Plastoquinol [cytochrome complex]
   Genes: Sll8031 [sll8031] and SGL_RS06280 and hoxE [SGL_RS09760] and SGL_RS09755 and hoxU [SGL_RS09745] and SGL_RS10735 and SGL_RS06295 and ndhI [SGL_RS16995] and SGL_RS16590 and SGL_RS09885 and SGL_RS15190 and SGL_RS02610 and SGL_RS06290 and SGL_RS06285 and SGL_RS16985 and SGL_RS17000 and SGL_RS03225 and SGL_RS12625 and SGL_RS16990 and SGL_RS16595 and SGL_RS10725 and SGL_RS08920 and SGL_RS10730 and SGL_RS11490 and SGL_RS09990 and SGL_RS05355 and SGL_RS05365 and Ssl0352 [ssl0352] and SGL_RS03305 Closed in the default model.

29. Ethylene Forming Enzyme Grouped Reaction
   2 2-Oxoglutarate [cytosol] + L-Arginine [cytosol] + 3 O2 [cytosol] + 0.00168568 prot_pool pseudometabolite for unmeasured proteins [autoPACMEN] => 2 ethylene [extracellular space] + Succinate [cytosol] + 3 H2O [cytosol] + 7 CO2 [cytosol] + guanidine [cytosol] + 1-Pyrroline-5-carboxylate [cytosol]
   Genes: EFE_PSESH Closed in the default model.

30. 4-amino-5-hydroxymethyl-2-methylpyrimidine 5-phosphotransferase (ATP)
   4-Amino-2-methyl-5-phosphomethylpyrimidine + ATP C10H12N5O13P3 => 2-Methyl-4-amino-5-hydroxymethylpyrimidine diphosphate + ADP C10H12N5O10P2 + H+  (cytosol)

31. Phosphomethylpyrimidine synthase
   5-amino-1-(5-phospho-D-ribosyl)imidazole [cytosol] + S-Adenosyl-L-methionine [cytosol] + 0.00213605 prot_pool pseudometabolite for unmeasured proteins [autoPACMEN] => 4-Amino-2-methyl-5-phosphomethylpyrimidine [cytosol] + Carbon monoxide [cytosol] + 5'-Deoxyadenosine [cytosol] + Formate [cytosol] + H+ [cytosol] + L-Methionine [cytosol]
   Genes: thiC [SGL_RS15825]

32. Phosphoribosylaminoimidazole carboxylase
   5-amino-1-(5-phospho-D-ribosyl)imidazole [cytosol] + ATP C10H12N5O13P3 [cytosol] + CO2 [cytosol] + H2O [cytosol] + 0.0017812 prot_pool pseudometabolite for unmeasured proteins [autoPACMEN] => 5-Carboxyamino-1-(5-phospho-D-ribosyl)imidazole [cytosol] + ADP C10H12N5O10P2 [cytosol] + 2 H+ [cytosol] + Phosphate [cytosol]
   Genes: purK [SGL_RS18210]

33. Phosphoribosylaminoimidazole carboxylase
   5-Carboxyamino-1-(5-phospho-D-ribosyl)imidazole [cytosol] + ADP C10H12N5O10P2 [cytosol] + 2 H+ [cytosol] + Phosphate [cytosol] + 0.0017812 prot_pool pseudometabolite for unmeasured proteins [autoPACMEN] => 5-amino-1-(5-phospho-D-ribosyl)imidazole [cytosol] + ATP C10H12N5O13P3 [cytosol] + CO2 [cytosol] + H2O [cytosol]
   Genes: purK [SGL_RS18210]